iCN1361 (SBRCNottingham/CnecatorGSM): Glutathione metabolism
Organism: Cupriavidus necator H16
3 reactions and 4 genes.
The model file names no subsystems; reactions are grouped by the subsystem or pathway that their identifiers have in BiGG, VMH, KEGG or MetaCyc, so a group may be only a fragment of its pathway.

1. GLUTATHIONE-PEROXIDASE-RXN, EC 1.11.1.9
   2 glutathione + hydrogen peroxide → glutathione disulfide + 2 H2O  (cytosol)
   Genes: h16_A0065 [H16_A0065] or h16_A3102 [H16_A3102]
   Rhea 16834; KEGG R00274

2. 5-OXOPROLINASE-ATP-HYDROLYSING-RXN, EC 3.5.2.9
   5-oxo-L-proline + ATP + 2 H2O ⇌ ADP + L-glutamate + H+ + phosphate  (cytosol)
   Genes: hyuAB [H16_B2440]
   Rhea 10349; KEGG R00251

3. ISOCITDEH-RXN, EC 1.1.1.42
   NADP+ + D-threo-isocitrate ⇌ 2-oxoglutarate + CO2 + NADPH  (cytosol)
   Genes: icd2 [H16_B1931]
   Rhea 19632; KEGG R00267

Genes: hyuAB, h16_A0065, h16_A3102, icd2